Nucleotides in an organism or community that the file does not name
Subsystem of SRR9275330.asm1 (Gibbons-Lab/2021_microbiome_course_data), a genome-scale metabolic model of an organism or community that the file does not name. It holds 4 reactions and 1 gene.
The model file names no subsystems; reactions are grouped by the subsystem or pathway that their identifiers have in BiGG, VMH, KEGG or MetaCyc, so a group may be only a fragment of its pathway.

1. Adenylate kinase (d form)
   DAMP + DATP <=> 2 DADP  (cytosol)
   Genes: k141_36_83

2. 3'-Phospho-5'-adenylyl sulfate 3'-phosphohydrolase, EC 3.1.3.7
   H2O + 3'-Phosphoadenylyl sulfate => Adenosine 5'-phosphosulfate + Phosphate  (cytosol)

3. Adenylate kinase
   CMP + CTP <=> 2 CDP  (cytosol)
   Genes: k141_36_83

4. Adenylate kinase
   CTP + DCMP <=> CDP + DCDP  (cytosol)
   Genes: k141_36_83